S_sonnei (behzadk/ParaGEM): Threonine and Lysine Metabolism
Organism: an organism or community that the file does not name
15 reactions and 19 genes.
The model file names no subsystems; reactions are grouped by the subsystem or pathway that their identifiers have in BiGG, VMH, KEGG or MetaCyc, so a group may be only a fragment of its pathway.

- L-Aspartate + ATP <-> 4-Phospho-L-aspartate + ADP in the cytosol. Aspartate kinase (EC 2.7.2.4), encoded by EFZ51991_1 or EFZ53012_1 or EFZ53124_1.
- L-Aspartate 4-semialdehyde + Nicotinamide adenine dinucleotide phosphate + Phosphate <-> 4-Phospho-L-aspartate + H+ + Nicotinamide adenine dinucleotide phosphate - reduced in the cytosol. Aspartate-semialdehyde dehydrogenase (EC 1.2.1.11), encoded by EFZ50552_1 or EFZ54188_1.
- L-Allo-threonine + Nicotinamide adenine dinucleotide phosphate <-> L-2-Amino-3-oxobutanoate + H+ + Nicotinamide adenine dinucleotide phosphate - reduced in the cytosol. L-allo-threonine dehydrogenase (EC 1.1.1.381), encoded by EFZ50147_1.
- L-Homoserine + Nicotinamide adenine dinucleotide phosphate <-> L-Aspartate 4-semialdehyde + H+ + Nicotinamide adenine dinucleotide phosphate - reduced in the cytosol. Homoserine dehydrogenase (NADPH) (EC 1.1.1.3), encoded by EFZ51991_1 or EFZ53124_1.
- L-Aspartate 4-semialdehyde + Pyruvate -> 2,3-Dihydrodipicolinate + H+ + 2 H2O in the cytosol. Dihydrodipicolinate synthase, encoded by EFZ54760_1.
- 2,3-Dihydrodipicolinate + H+ + Nicotinamide adenine dinucleotide phosphate - reduced -> Nicotinamide adenine dinucleotide phosphate + 2,3,4,5-Tetrahydrodipicolinate in the cytosol. Dihydrodipicolinate reductase (NADPH) (EC 1.3.1.26), encoded by EFZ51855_1.
- H2O + Succinyl-CoA + 2,3,4,5-Tetrahydrodipicolinate -> Coenzyme A + N-Succinyl-2-L-amino-6-oxoheptanedioate in the cytosol. Tetrahydrodipicolinate succinylase (EC 2.3.1.117), encoded by EFZ51648_1.
- 2-Oxoglutarate + N-Succinyl-LL-2,6-diaminoheptanedioate <-> L-Glutamate + N-Succinyl-2-L-amino-6-oxoheptanedioate in the cytosol. Succinyldiaminopimelate transaminase (EC 2.6.1.17), encoded by EFZ50705_1 or EFZ55292_1.
- ATP + L-Homoserine -> ADP + H+ + O-Phospho-L-homoserine in the cytosol. Homoserine kinase (EC 2.7.1.39), encoded by EFZ51992_1.
- H2O + O-Phospho-L-homoserine -> Phosphate + L-Threonine in the cytosol. Threonine synthase (EC 4.2.3.1), encoded by EFZ51993_1.
- H2O + L-Threonine O-3-phosphate -> Phosphate + L-Threonine in the periplasm. Phospho-L-threonine phosphatase (periplasmic) (EC 3.1.3), encoded by EFZ50347_1.
- H2O + N-Succinyl-LL-2,6-diaminoheptanedioate -> LL-2,6-Diaminoheptanedioate + Succinate in the cytosol. Succinyl-diaminopimelate desuccinylase (EC 3.5.1.18), encoded by EFZ54768_1.
- LL-2,6-Diaminoheptanedioate <-> Meso-2,6-Diaminoheptanedioate in the cytosol. Diaminopimelate epimerase (EC 5.1.1.7), encoded by EFZ53263_1.
- Meso-2,6-Diaminoheptanedioate + H+ -> CO2 + L-Lysine in the cytosol. Diaminopimelate decarboxylase (EC 4.1.1.20), encoded by EFZ53642_1.
- H+ + L-Lysine -> 1,5-Diaminopentane + CO2 in the cytosol. Lysine decarboxylase (EC 4.1.1.18), encoded by EFZ50416_1 or EFZ51670_1.

Genes: EFZ50552_1, EFZ54188_1, EFZ51991_1, EFZ53012_1, EFZ53124_1, EFZ50147_1, EFZ53642_1, EFZ53263_1, EFZ51855_1, EFZ54760_1, EFZ51992_1, EFZ50416_1, EFZ51670_1, EFZ50347_1, EFZ54768_1, EFZ50705_1, EFZ55292_1, EFZ51648_1, EFZ51993_1